AGORA2 Helicobacter pylori N6: Glycine, serine, alanine, and threonine metabolism
Organism: Helicobacter pylori N6
15 reactions and 16 genes.
Reactions are grouped by the subsystem they have in other AGORA2 strains.

- O-Acetyl-L-serine + Pyrazole <=> Acetate + beta-Pyrazol-1-ylalanine + H+ in the cytoplasm. O3-acetyl-L-serine:pyrazole 1-(2-amino-2-carboxyethyl)transferase, encoded by WP_000858040.1.
- L-2-amino-3-oxobutanoic acid + H+ => ammonioacetone + CO2 in the cytoplasm. L-2-amino-3-oxobutanoate decarboxylation (spontaneous) (EC 1.1.1.381), encoded by HPN6_RS02495 or WP_025447323.1.
- L-aspartate + ATP => 4-Phospho-L-aspartate + ADP in the cytoplasm. aspartate kinase, irreversible, encoded by 102616.3.594.peg.
- L-Aspartate 4-semialdehyde + NADP+ + phosphate <=> 4-Phospho-L-aspartate + H+ + NADPH in the cytoplasm. aspartate-semialdehyde dehydrogenase (EC 1.2.1.11), encoded by 102616.3.634_2.peg.
- Choline + NAD+ => betaine aldehyde + H+ + NADH in the cytoplasm. choline dehydrogenase (EC 1.1.1.-, 1.1.1.1), encoded by HPN6_RS03885.
- L-homoserine + NAD+ <=> L-Aspartate 4-semialdehyde + H+ + NADH in the cytoplasm. homoserine dehydrogenase (NADH) (EC 1.1.1.3), encoded by 102616.3.216.peg.
- L-homoserine + NADP+ <=> L-Aspartate 4-semialdehyde + H+ + NADPH in the cytoplasm. homoserine dehydrogenase (NADPH) (EC 1.1.1.3), encoded by 102616.3.216.peg.
- ATP + L-homoserine => ADP + H+ + O-phosphonato-L-homoserine(2-) in the cytoplasm. homoserine kinase (EC 2.7.1.39), encoded by 102616.3.69_6.peg.
- H2O + O-phosphonato-L-homoserine(2-) => phosphate + L-threonine in the cytoplasm. Threonine Synthase (EC 4.2.3.1), encoded by 102616.3.879.peg.
- H2O + H+ + O-Carbamoyl-L-serine <=> CO2 + 2 Ammonium + Pyruvate in the cytoplasm. O-carbamoyl-L-serine ammonia-lyase (decarboxylating; pyruvate-forming), encoded by WP_000146024.1.
- 3-Phospho-D-glycerate + NAD+ <=> 3-phosphonatooxypyruvate(3-) + H+ + NADH in the cytoplasm. 3-Phospho-D-glycerateNAD+ 2-oxidoreductase (EC 1.1.1.95), encoded by 102616.3.558.peg or 102616.3.882.peg.
- 3-phosphonatooxypyruvate(3-) + L-glutamate => 2-Oxoglutarate + O-Phospho-L-serine in the cytoplasm. Phosphoserine Transaminase (EC 2.6.1.52), encoded by 102616.3.1212_2.peg.
- H2O + O-Phospho-L-serine => phosphate + L-serine in the cytoplasm. Phosphoserine Phosphatase (L-Serine) (EC 3.1.3.3), encoded by 102616.3.1081_4.peg.
- Hydrogen sulfide + L-serine => L-cysteine + H2O in the cytoplasm. L-Serine hydro-lyase (adding homocysteine), encoded by HPN6_RS04310.
- L-serine + 5,6,7,8-Tetrahydrofolate <=> Glycine + H2O + 5,10-Methylenetetrahydrofolate in the cytoplasm. Glycine Hydroxymethyltransferase, Reversible (EC 2.1.2.1), encoded by 102616.3.1276.peg.